Cardiolipin Biosynthesis CL(13:0/a-13:0/a-13:0/22:0) (SMP0270587)

Organism: Mus musculus
Category: Metabolite Pathway / Metabolic

Description
Cardiolipin (CL) is an important component of the inner mitochondrial membrane where it constitutes about 20% of the total lipid composition. It is essential for the optimal function of numerous enzymes that are involved in mitochondrial energy metabolism (Wikipedia). Cardiolipin biosynthesis occurs mainly in the mitochondria, but there also exists an alternative synthesis route for CDP-diacylglycerol that takes place in the endoplasmic reticulum. This second route may supplement this pathway. All membrane-localized enzymes are coloured dark green in the image. First, dihydroxyacetone phosphate (or glycerone phosphate) from glycolysis is used by the cytosolic enzyme glycerol-3-phosphate dehydrogenase [NAD(+)] to synthesize sn-glycerol 3-phosphate. Second, the mitochondrial outer membrane enzyme glycerol-3-phosphate acyltransferase esterifies an acyl-group to the sn-1 position of sn-glycerol 3-phosphate to form 1-acyl-sn-glycerol 3-phosphate (lysophosphatidic acid or LPA). Third, the enzyme 1-acyl-sn-glycerol-3-phosphate acyltransferase converts LPA into phosphatidic acid (PA or 1,2-diacyl-sn-glycerol 3-phosphate) by esterifying an acyl-group to the sn-2 position of the glycerol backbone. PA is then transferred to the inner mitochondrial membrane to continue cardiolipin synthesis. Fourth, magnesium-dependent phosphatidate cytidylyltransferase catalyzes the conversion of PA into CDP-diacylglycerol. Fifth, CDP-diacylglycerol--glycerol-3-phosphate 3-phosphatidyltransferase synthesizes phosphatidylglycerophosphate (PGP). Sixth, phosphatidylglycerophosphatase and protein-tyrosine phosphatase dephosphorylates PGP to form phosphatidylglycerol (PG). Last, cardiolipin synthase catalyzes the synthesis of cardiolipin by transferring a phosphatidyl group from a second CDP-diacylglycerol to PG. It requires a divalent metal cation cofactor.

References
PMID 3027100, PMID 3755721, PMID 3015943, PMID 1721057, PMID 16682971, PMID 16141072